One subsystem of C_beijerinckii_791 (DriesClose/Validation-PaRMMoSaHN), a genome-scale metabolic model of an organism or community that the file does not name: 14 reactions and 19 genes.

1. (S)-malate hydro-lyase (fumarate-forming), EC 4.2.1.2
   L-Malate ⇌ H2O + Fumarate  (cytosol)
   Genes: HFBJIN_12180 or HFBJIN_16740 or HFBJIN_16900
   KEGG R01082; MetaNetX MNXR99705

2. fumarate reductase, EC 1.3.5.4
   Fumarate + Menaquinol 8 → Succinate + Menaquinone 8  (cytosol)
   Genes: HFBJIN_04425 and (HFBJIN_10700 or HFBJIN_10705) and HFBJIN_19330 and HFBJIN_21305

3. Succinate:CoA ligase (ADP-forming), EC 6.2.1.5
   ATP + CoA + Succinate ⇌ Phosphate + ADP + Succinyl-CoA  (cytosol)
   Genes: (HFBJIN_13680 or HFBJIN_15120 or HFBJIN_19625) and (HFBJIN_15125 or HFBJIN_19620)
   KEGG R00405; MetaNetX MNXR104635

4. 2-oxoglutarate synthase, EC 1.2.7.3, 1.2.7.9
   H+ + CO2 + Succinyl-CoA + 2 Reducedferredoxin ⇌ 2-Oxoglutarate + CoA + 2 Oxidizedferredoxin  (cytosol)
   Genes: HFBJIN_18715 and HFBJIN_20665

5. pyruvate ferredoxin oxidoreductase, EC 1.2.7.1, 1.2.7.2
   H+ + CO2 + Acetyl-CoA + 2 Reducedferredoxin ⇌ Pyruvate + CoA + 2 Oxidizedferredoxin  (cytosol)
   Genes: HFBJIN_07865

6. Pyruvate:carbon-dioxide ligase (ADP-forming), EC 6.4.1.1
   Pyruvate + ATP + H2CO3 → Phosphate + H+ + ADP + Oxaloacetate  (cytosol)
   Genes: HFBJIN_25400
   KEGG R00344; MetaNetX MNXR102391

7. PDH2, EC 1.2.7.1, 1.2.7.2
   2 H+ + Pyruvate + CoA + FMN → CO2 + Acetyl-CoA + FMNH2  (cytosol)
   Genes: HFBJIN_07865

8. 2-oxobutanoate:ferredoxin 2-oxidoreductase (CoA-propionylating), EC 1.2.7.1, 1.2.7.2
   CoA + 2-Oxobutyrate + 2 Oxidizedferredoxin → H+ + CO2 + Propionyl-CoA + 2 Reducedferredoxin  (cytosol)
   Genes: HFBJIN_10270 or HFBJIN_19340

9. fumarate reductase complex (i.e. FRD, involved in anaerobic respiration, repressed in aerobic respiration), EC 1.3.5.1
   Succinate + Ubiquinone-8 → Fumarate + Ubiquinol-8  (cytosol)
   Genes: HFBJIN_04425

10. fumarate reductase, EC 1.3.5.4
   Fumarate + 2-Demethylmenaquinol 8 → Succinate + 2-Demethylmenaquinone 8  (cytosol)
   Genes: HFBJIN_04425 and (HFBJIN_10700 or HFBJIN_10705) and HFBJIN_19330 and HFBJIN_21305

11. Succinic dehydrogenase, EC 1.3.5.1
   Succinate + Ubiquinone-6 → Fumarate + Ubiquinol-6  (cytosol)
   Genes: HFBJIN_04425

12. succinate dehydrogenase (menaquinol 7:0 proton), EC 1.3.5.4
   Fumarate [cytosol] + mql7 [extracellular space] ⇌ Succinate [cytosol] + Menaquinone 7 [extracellular space]
   Genes: HFBJIN_04425 and (HFBJIN_10700 or HFBJIN_10705) and HFBJIN_19330 and HFBJIN_21305

13. succinate dehydrogenase (methylmenaquinol 7: 0proton), EC 1.3.5.4
   Fumarate [cytosol] + methymenaquinol 7 [extracellular space] → Succinate [cytosol] + methylmenaquinone 7 [extracellular space]
   Genes: HFBJIN_04425 and (HFBJIN_10700 or HFBJIN_10705) and HFBJIN_19330 and HFBJIN_21305

14. Itaconate:CoA ligase (ADP-forming), EC 6.2.1.5
   H+ + ATP + CoA + Itaconate ⇌ Phosphate + ADP + Itaconyl-CoA  (cytosol)
   Genes: (HFBJIN_13680 or HFBJIN_15120 or HFBJIN_19625) and (HFBJIN_15125 or HFBJIN_19620)
   KEGG R02404; MetaNetX MNXR100884

Genes: HFBJIN_25400, HFBJIN_13680, HFBJIN_15120, HFBJIN_19625, HFBJIN_15125, HFBJIN_19620, HFBJIN_12180, HFBJIN_16740, HFBJIN_16900, HFBJIN_07865, HFBJIN_10270, HFBJIN_19340, HFBJIN_04425, HFBJIN_10700, HFBJIN_10705, HFBJIN_19330, HFBJIN_21305, HFBJIN_18715, HFBJIN_20665

Subsystem: incomplete reductive TCA cycle